A KEGG organism pathway
Organism: Staphylococcus aureus subsp. aureus ED98 (Prokaryotes > Bacteria > Bacilli > Staphylococcus)
Genes are placed on KEGG's reference pathway by orthology. The organism may not use every step.

Reaction sequence 1:
1) GTP => 2,5-Diamino-6-(5-phospho-D-ribosylamino)pyrimidin-4(3H)-one. GTP + 4 H2O <=> Formate + 2,5-Diamino-6-(5-phospho-D-ribosylamino)pyrimidin-4(3H)-one + 2 Orthophosphate (R00425, EC 3.5.4.25). Catalysed by 3,4-dihydroxy 2-butanone 4-phosphate synthase / GTP cyclohydrolase II: ribBA (SAAV_1778).
2) 2,5-Diamino-6-(5-phospho-D-ribosylamino)pyrimidin-4(3H)-one => 5-Amino-6-(5'-phosphoribosylamino)uracil. 2,5-Diamino-6-(5-phospho-D-ribosylamino)pyrimidin-4(3H)-one + H2O <=> 5-Amino-6-(5'-phosphoribosylamino)uracil + Ammonia (R03459, EC 3.5.4.26). Catalysed by diaminohydroxyphosphoribosylaminopyrimidine deaminase / 5-amino-6-(5-phosphoribosylamino)uracil reductase: ribD (SAAV_1780).
3) 5-Amino-6-(5'-phosphoribosylamino)uracil => 5-Amino-6-(5'-phospho-D-ribitylamino)uracil. 5-Amino-6-(5'-phospho-D-ribitylamino)uracil + NADP+ <=> 5-Amino-6-(5'-phosphoribosylamino)uracil + NADPH + H+ (R03458, EC 1.1.1.193). Catalysed by diaminohydroxyphosphoribosylaminopyrimidine deaminase / 5-amino-6-(5-phosphoribosylamino)uracil reductase: ribD.
4) 5-Amino-6-(5'-phospho-D-ribitylamino)uracil => 5-Amino-6-(1-D-ribitylamino)uracil. 5-Amino-6-(5'-phospho-D-ribitylamino)uracil + H2O <=> 5-Amino-6-(1-D-ribitylamino)uracil + Orthophosphate (R07280, EC 3.1.3.104). Catalysed by 5-amino-6-(5-phospho-D-ribitylamino)uracil phosphatase: SAAV_0932.
5) New starting compound: D-Ribulose 5-phosphate => L-3,4-Dihydroxybutan-2-one 4-phosphate. D-Ribulose 5-phosphate <=> L-3,4-Dihydroxybutan-2-one 4-phosphate + Formate (R07281, EC 4.1.99.12). Catalysed by 3,4-dihydroxy 2-butanone 4-phosphate synthase / GTP cyclohydrolase II: ribBA.
6) 5-Amino-6-(1-D-ribitylamino)uracil + L-3,4-Dihydroxybutan-2-one 4-phosphate => 6,7-Dimethyl-8-(D-ribityl)lumazine. 5-Amino-6-(1-D-ribitylamino)uracil + L-3,4-Dihydroxybutan-2-one 4-phosphate <=> 6,7-Dimethyl-8-(D-ribityl)lumazine + 2 H2O + Orthophosphate (R04457, EC 2.5.1.78). Catalysed by 6,7-dimethyl-8-ribityllumazine synthase: ribH (SAAV_1777).
7) 6,7-Dimethyl-8-(D-ribityl)lumazine => Riboflavin. 2 6,7-Dimethyl-8-(D-ribityl)lumazine <=> Riboflavin + 5-Amino-6-(1-D-ribitylamino)uracil (R00066, EC 2.5.1.9). Catalysed by riboflavin synthase: ribE (SAAV_1779).
8) Riboflavin => FMN. ATP + Riboflavin <=> ADP + FMN (R00549, EC 2.7.1.26). Catalysed by riboflavin kinase / FMN adenylyltransferase: ribF (SAAV_1247).
9) FMN => FAD. ATP + FMN <=> Diphosphate + FAD (R00161, EC 2.7.7.2). Catalysed by riboflavin kinase / FMN adenylyltransferase: ribF.

Further reactions:
- FMN => Reduced FMN. Reduced FMN + NADP+ <=> FMN + NADPH + H+ (R05706, EC 1.5.1.38). Catalysed by FMN reductase: SAAV_0307; FMN reductase (NADPH): SAAV_0349.
- Dimethylallyl diphosphate => Dimethylallyl phosphate. Dimethylallyl diphosphate + H2O <=> Dimethylallyl phosphate + Orthophosphate (R12896, EC 3.6.1.-). Catalysed by ADP-ribose diphosphatase: SAAV_1489.
- Prenol => Dimethylallyl phosphate. Prenol + ATP <=> Dimethylallyl phosphate + ADP (R12897, EC 2.7.1.-). Catalysed by hydroxyethylthiazole kinase: thiM (SAAV_2146).

This pathway is Riboflavin metabolism - Staphylococcus aureus subsp. aureus ED98.
KEGG pathway sad00740
Class: Metabolism > Metabolism of cofactors and vitamins

Modules complete in this genome:
- Riboflavin biosynthesis, plants and bacteria, GTP => riboflavin/FMN/FAD (M00125)
